BP (cumbof/muODE): L-lysine biosynthesis I
Organism: an organism or community that the file does not name
10 reactions and 6 genes.

1. ATP:L-aspartate 4-phosphotransferase (rxn00337_c0), EC 2.7.2.4
   ATP + L-Aspartate ⇌ ADP + 4-Phospho-L-aspartate  (cytosol)

2. L-Aspartate-4-semialdehyde:NADP+ oxidoreductase (phosphorylating) (rxn01643_c0), EC 1.2.1.11
   Phosphate + NADP + L-Aspartate4-semialdehyde ⇌ H+ + NADPH + 4-Phospho-L-aspartate  (cytosol)
   Genes: ABXX02000001_1_467

3. L-Aspartate-4-semialdehyde hydro-lyase (adding pyruvate and cyclizing) (rxn01644_c0), EC 4.3.3.7
   Pyruvate + L-Aspartate4-semialdehyde → H+ + H2O + (2S,4S)-4-Hydroxy-2,3,4,5-tetrahydrodipicolinate  (cytosol)
   Genes: ABXX02000002_1_416

4. 2,3,4,5-Tetrahydrodipicolinate:NAD+ oxidoreductase (rxn02928_c0), EC 1.17.1.8
   H+ + NADH + (2S,4S)-4-Hydroxy-2,3,4,5-tetrahydrodipicolinate → H2O + NAD + tetrahydrodipicolinate  (cytosol)
   Genes: ABXX02000002_1_413

5. Succinyl-CoA:2,3,4,5-tetrahydropyridine-2,6-dicarboxylate N-succinyltransferase (rxn03031_c0), EC 2.3.1.117
   H2O + Succinyl-CoA + tetrahydrodipicolinate → CoA + N-Succinyl-L-2-amino-6-oxopimelate  (cytosol)
   Genes: ABXX02000001_1_127

6. N-Succinyl-L-2,6-diaminoheptanedioate:2-oxoglutarate amino-transferase (rxn03087_c0), EC 2.6.1.17
   2-Oxoglutarate + N-Succinyl-L-2,6-diaminopimelate ⇌ L-Glutamate + N-Succinyl-L-2-amino-6-oxopimelate  (cytosol)

7. 2,3,4,5-Tetrahydrodipicolinate:NADP+ oxidoreductase (rxn02929_c0), EC 1.17.1.8
   H+ + NADPH + (2S,4S)-4-Hydroxy-2,3,4,5-tetrahydrodipicolinate → H2O + NADP + tetrahydrodipicolinate  (cytosol)
   Genes: ABXX02000002_1_413

8. N-Succinyl-LL-2,6-diaminoheptanedioate amidohydrolase (rxn01973_c0), EC 3.5.1.18
   H2O + N-Succinyl-L-2,6-diaminopimelate → Succinate + LL-2,6-Diaminopimelate  (cytosol)
   Genes: ABXX02000001_1_372

9. LL-2,6-Diaminoheptanedioate 2-epimerase (rxn01974_c0), EC 5.1.1.7
   LL-2,6-Diaminopimelate ⇌ meso-2,6-Diaminopimelate  (cytosol)

10. meso-2,6-diaminoheptanedioate carboxy-lyase (L-lysine-forming) (rxn00313_c0), EC 4.1.1.20
   H+ + meso-2,6-Diaminopimelate → CO2 + L-Lysine  (cytosol)
   Genes: ABXX02000005_1_89

Genes: ABXX02000005_1_89, ABXX02000001_1_467, ABXX02000002_1_416, ABXX02000001_1_372, ABXX02000002_1_413, ABXX02000001_1_127